AGORA2 Prevotella nigrescens ATCC 33563: Alanine and aspartate metabolism
Organism: Prevotella nigrescens ATCC 33563
6 reactions and 5 genes.
Reactions are grouped by the subsystem they have in other AGORA2 strains.

1. Alanine Racemase (ALAR), EC 5.1.1.1
   L-alanine <-> D-alanine  (cytoplasm)
   Rhea 20252; KEGG R00401; MetaNetX MNXR95693

2. D-alanine--D-alanine ligase (EC 6.3.2.4) (ALAALA)
   2 D-alanine + ATP -> ADP + D-Alanyl-D-alanine + H+ + phosphate  (cytoplasm)
   MetaNetX MNXR614

3. Argininosuccinate Lyase (ARGSL), EC 4.3.2.1
   N(omega)-(L-Arginino)succinate <-> L-arginine + Fumarate  (cytoplasm)
   Genes: 997352.4.1001_25.peg
   Rhea 24023; KEGG R01086; MetaNetX MNXR95948

4. L-Asparagine Amidohydrolase / Cyanoamino Acid Metabolism / Nitrogen Metabolism Ec:3.5.1.1 Ec:3.5.1.38 (r0127)
   L-asparagine + H2O -> L-aspartate + Ammonium  (cytoplasm)
   Genes: 997352.4.1691_15.peg or 997352.4.230_15.peg
   MetaNetX MNXR81754

5. L-aspartase (ASPT), EC 4.3.1.1
   L-aspartate -> Fumarate + Ammonium  (cytoplasm)
   Genes: 997352.4.peg.574
   Rhea 16604; KEGG R00490; MetaNetX MNXR96099

6. Aspartate Transaminase (ASPTA), EC 2.6.1.1
   2-Oxoglutarate + L-aspartate <-> L-glutamate + Oxaloacetate  (cytoplasm)
   Genes: 997352.4.663.peg
   Rhea 21827; KEGG R00355; MetaNetX MNXR96079